One subsystem of SR (SysBioChalmers/EnzymeConstrained_humanModels), a genome-scale metabolic model of Homo sapiens: 72 reactions and 30 genes.

reaction | equation | compartment | EC | gene rule | PMID
HMR_0453 | glyceraldehyde + H+ + NADPH <=> glycerol + NADP+ | cytosol | 1.1.1.1, 1.1.1.2, 1.1.1.21, 1.1.1.72 | AKR1B1 or AKR1A1 or ADH5 | 11716357, 6753936, 6815419, 8916913, 9693960
HMR_0456 | glyceraldehyde + H2O + NAD+ => glycerate + 2 H+ + NADH | cytosol | 1.2.1.3 | ALDH3A2 or ALDH1B1 or ALDH9A1 | 12705826, 170276, 6189823, 6285247, 8155713
HMR_0458 | glycerol + NADP+ => glyceraldehyde + H+ + NADPH | mitochondria | 1.1.1.1, 1.1.1.2, 1.1.1.21, 1.1.1.72 | AKR1B1 or AKR1A1 or ADH5 | 11716357, 6753936, 6815419, 8916913, 9693960
HMR_0459 | glyceraldehyde + H2O + NAD+ => glycerate + 2 H+ + NADH | mitochondria | 1.2.1.3 | ALDH3A2 or ALDH1B1 or ALDH9A1 | 12705826, 170276, 6189823, 6285247, 8155713
HMR_0486 | lauroyl-CoA + sn-glycerol-3-phosphate => 1-acylglycerol-3P-laur + CoA | cytosol | 2.3.1.15 | GPAM or GPAT3 or GPAT4 | 12573444, 17170135, 17389595
HMR_0487 | sn-glycerol-3-phosphate + tridecanoyl-CoA => 1-acylglycerol-3P-tridec + CoA | cytosol | 2.3.1.15 | GPAM or GPAT3 or GPAT4 | 12573444, 17170135, 17389595
HMR_0488 | myristoyl-CoA + sn-glycerol-3-phosphate => 1-acylglycerol-3P-myrist + CoA | cytosol | 2.3.1.15 | GPAM or GPAT3 or GPAT4 | 12573444, 17170135, 17389595
HMR_0489 | (9E)-tetradecenoyl-CoA + sn-glycerol-3-phosphate => 1-acylglycerol-3P-9-tetrade + CoA | cytosol | 2.3.1.15 | GPAM or GPAT3 or GPAT4 | 12573444, 17170135, 17389595
HMR_0490 | (7Z)-tetradecenoyl-CoA + sn-glycerol-3-phosphate => 1-acylglycerol-3P-7-tetrade + CoA | cytosol | 2.3.1.15 | GPAM or GPAT3 or GPAT4 | 12573444, 17170135, 17389595
HMR_0491 | 5-tetradecenoyl-CoA + sn-glycerol-3-phosphate => 1-acylglycerol-3P-5-tetrade + CoA | cytosol | 2.3.1.15 | GPAM or GPAT3 or GPAT4 | 12573444, 17170135, 17389595
HMR_0492 | pentadecanoyl-CoA + sn-glycerol-3-phosphate => 1-acylglycerol-3P-pentade + CoA | cytosol | 2.3.1.15 | GPAM or GPAT3 or GPAT4 | 12573444, 17170135, 17389595
HMR_0493 | palmitoyl-CoA + sn-glycerol-3-phosphate => 1-acylglycerol-3P-palm + CoA | cytosol | 2.3.1.15 | GPAM or GPAT3 or GPAT4 | 12573444, 17170135, 17389595
HMR_0494 | palmitoleoyl-CoA + sn-glycerol-3-phosphate => 1-acylglycerol-3P-palmn + CoA | cytosol | 2.3.1.15 | GPAM or GPAT3 or GPAT4 | 12573444, 17170135, 17389595
HMR_0495 | 7-hexadecenoyl-CoA + sn-glycerol-3-phosphate => 1-acylglycerol-3P-7-hexade + CoA | cytosol | 2.3.1.15 | GPAM or GPAT3 or GPAT4 | 12573444, 17170135, 17389595
HMR_0496 | heptadecanoyl-CoA + sn-glycerol-3-phosphate => 1-acylglycerol-3P-heptade + CoA | cytosol | 2.3.1.15 | GPAM or GPAT3 or GPAT4 | 12573444, 17170135, 17389595
HMR_0497 | (10Z)-heptadecenoyl-CoA + sn-glycerol-3-phosphate => 1-acylglycerol-3P-10-heptade + CoA | cytosol | 2.3.1.15 | GPAM or GPAT3 or GPAT4 | 12573444, 17170135, 17389595
HMR_0498 | 9-heptadecenoyl-CoA + sn-glycerol-3-phosphate => 1-acylglycerol-3P-9-heptade + CoA | cytosol | 2.3.1.15 | GPAM or GPAT3 or GPAT4 | 12573444, 17170135, 17389595
HMR_0499 | sn-glycerol-3-phosphate + stearoyl-CoA => 1-acylglycerol-3P-stea + CoA | cytosol | 2.3.1.15 | GPAM or GPAT3 or GPAT4 | 12573444, 17170135, 17389595
HMR_0500 | (13Z)-octadecenoyl-CoA + sn-glycerol-3-phosphate => 1-acylglycerol-3P-13-octade + CoA | cytosol | 2.3.1.15 | GPAM or GPAT3 or GPAT4 | 12573444, 17170135, 17389595
HMR_0501 | cis-vaccenoyl-CoA + sn-glycerol-3-phosphate => 1-acylglycerol-3P-cis-vac + CoA | cytosol | 2.3.1.15 | GPAM or GPAT3 or GPAT4 | 12573444, 17170135, 17389595
HMR_0502 | oleoyl-CoA + sn-glycerol-3-phosphate => 1-acylglycerol-3P-ol + CoA | cytosol | 2.3.1.15 | GPAM or GPAT3 or GPAT4 | 12573444, 17170135, 17389595
HMR_0503 | (9E)-octadecenoyl-CoA + sn-glycerol-3-phosphate => 1-acylglycerol-3P-9-octade + CoA | cytosol | 2.3.1.15 | GPAM or GPAT3 or GPAT4 | 12573444, 17170135, 17389595
HMR_0504 | (7Z)-octadecenoyl-CoA + sn-glycerol-3-phosphate => 1-acylglycerol-3P-7-octade + CoA | cytosol | 2.3.1.15 | GPAM or GPAT3 or GPAT4 | 12573444, 17170135, 17389595
HMR_0505 | (6Z,9Z)-octadecadienoyl-CoA + sn-glycerol-3-phosphate => 1-acylglycerol-3P-6,9-octa + CoA | cytosol | 2.3.1.15 | GPAM or GPAT3 or GPAT4 | 12573444, 17170135, 17389595
HMR_0506 | nonadecanoyl-CoA + sn-glycerol-3-phosphate => 1-acylglycerol-3P-nanode + CoA | cytosol | 2.3.1.15 | GPAM or GPAT3 or GPAT4 | -
HMR_0507 | eicosanoyl-CoA + sn-glycerol-3-phosphate => 1-acylglycerol-3P-eico + CoA | cytosol | 2.3.1.15 | GPAM or GPAT3 or GPAT4 | 12573444, 17170135, 17389595
HMR_0508 | (13Z)-eicosenoyl-CoA + sn-glycerol-3-phosphate => 1-acylglycerol-3P-13-eicose + CoA | cytosol | 2.3.1.15 | GPAM or GPAT3 or GPAT4 | 12573444, 17170135, 17389595
HMR_0509 | (11Z)-eicosenoyl-CoA + sn-glycerol-3-phosphate => 1-acylglycerol-3P-11-eico + CoA | cytosol | 2.3.1.15 | GPAM or GPAT3 or GPAT4 | 12573444, 17170135, 17389595
HMR_0510 | 9-eicosenoyl-CoA + sn-glycerol-3-phosphate => 1-acylglycerol-3P-9-eicose + CoA | cytosol | 2.3.1.15 | GPAM or GPAT3 or GPAT4 | 12573444, 17170135, 17389595
HMR_0511 | (8Z,11Z)-eicosadienoyl-CoA + sn-glycerol-3-phosphate => 1-acylglycerol-3P-8,11-eico + CoA | cytosol | 2.3.1.15 | GPAM or GPAT3 or GPAT4 | 12573444, 17170135, 17389595
HMR_0512 | (5Z,8Z,11Z)-eicosatrienoyl-CoA + sn-glycerol-3-phosphate => 1-acylglycerol-3P-5,8,11-eico + CoA | cytosol | 2.3.1.15 | GPAM or GPAT3 or GPAT4 | 12573444, 17170135, 17389595
HMR_0513 | heneicosanoyl-CoA + sn-glycerol-3-phosphate => 1-acylglycerol-3P-heneico + CoA | cytosol | 2.3.1.15 | GPAM or GPAT3 or GPAT4 | -
HMR_0514 | docosanoyl-CoA + sn-glycerol-3-phosphate => 1-acylglycerol-3P-docosa + CoA | cytosol | 2.3.1.15 | GPAM or GPAT3 or GPAT4 | 12573444, 17170135, 17389595
HMR_0515 | (13Z)-docosenoyl-CoA + sn-glycerol-3-phosphate => 1-acylglycerol-3P-13-docose + CoA | cytosol | 2.3.1.15 | GPAM or GPAT3 or GPAT4 | 12573444, 17170135, 17389595
HMR_0516 | (11Z)-docosenoyl-CoA + sn-glycerol-3-phosphate => 1-acylglycerol-3P-11-docose + CoA | cytosol | 2.3.1.15 | GPAM or GPAT3 or GPAT4 | 12573444, 17170135, 17389595
HMR_0517 | sn-glycerol-3-phosphate + tricosanoyl-CoA => 1-acylglycerol-3P-trico + CoA | cytosol | 2.3.1.15 | GPAM or GPAT3 or GPAT4 | 12573444, 17170135, 17389595
HMR_0518 | sn-glycerol-3-phosphate + tetracosanoyl-CoA => 1-acylglycerol-3P-tetraco + CoA | cytosol | 2.3.1.15 | GPAM or GPAT3 or GPAT4 | 12573444, 17170135, 17389595
HMR_0519 | (15Z)-tetracosenoyl-CoA + sn-glycerol-3-phosphate => 1-acylglycerol-3P-15-tetra + CoA | cytosol | 2.3.1.15 | GPAM or GPAT3 or GPAT4 | 12573444, 17170135, 17389595
HMR_0520 | hexacosanoyl-CoA + sn-glycerol-3-phosphate => 1-acylglycerol-3P-hexacosa + CoA | cytosol | 2.3.1.15 | GPAM or GPAT3 or GPAT4 | 12573444, 17170135, 17389595
HMR_0521 | hexacosenoyl-CoA + sn-glycerol-3-phosphate => 1-acylglycerol-3P-hexecose + CoA | cytosol | 2.3.1.15 | GPAM or GPAT3 or GPAT4 | 12573444, 17170135, 17389595
HMR_0522 | linolenoyl-CoA + sn-glycerol-3-phosphate => 1-acylglycerol-3P-linolen + CoA | cytosol | 2.3.1.15 | GPAM or GPAT3 or GPAT4 | 12573444, 17170135, 17389595
HMR_0523 | (6Z,9Z,12Z,15Z)-octadecatetraenoyl-CoA + sn-glycerol-3-phosphate => 1-acylglycerol-3P-6,9,12,15-octa + CoA | cytosol | 2.3.1.15 | GPAM or GPAT3 or GPAT4 | 12573444, 17170135, 17389595
HMR_0524 | (8Z,11Z,14Z,17Z)-eicosatetraenoyl-CoA + sn-glycerol-3-phosphate => 1-acylglycerol-3P-8,11,14,17-eico + CoA | cytosol | 2.3.1.15 | GPAM or GPAT3 or GPAT4 | 12573444, 17170135, 17389595
HMR_0525 | (5Z,8Z,11Z,14Z,17Z)-eicosapentaenoyl-CoA + sn-glycerol-3-phosphate => 1-acylglycerol-3P-5,8,11,14,17-eico + CoA | cytosol | 2.3.1.15 | GPAM or GPAT3 or GPAT4 | 12573444, 17170135, 17389595
HMR_0526 | (7Z,10Z,13Z,16Z,19Z)-docosapentaenoyl-CoA + sn-glycerol-3-phosphate => 1-acylglycerol-3P-7,10,13,16,19-docosa + CoA | cytosol | 2.3.1.15 | GPAM or GPAT3 or GPAT4 | 12573444, 17170135, 17389595
HMR_0527 | (9Z,12Z,15Z,18Z,21Z)-tetracosapentaenoyl-CoA + sn-glycerol-3-phosphate => 1-acylglycerol-3P-9,12,15,18,21-tetra + CoA | cytosol | 2.3.1.15 | GPAM or GPAT3 or GPAT4 | 12573444, 17170135, 17389595
HMR_0528 | (6Z,9Z,12Z,15Z,18Z,21Z)-tetracosahexaenoyl-CoA + sn-glycerol-3-phosphate => 1-acylglycerol-3P-6,9,12,15,18,21-tetra + CoA | cytosol | 2.3.1.15 | GPAM or GPAT3 or GPAT4 | 12573444, 17170135, 17389595
HMR_0529 | (4Z,7Z,10Z,13Z,16Z,19Z)-docosahexaenoyl-CoA + sn-glycerol-3-phosphate => 1-acylglycerol-3P-4,7,10,13,16,19-doco + CoA | cytosol | 2.3.1.15 | GPAM or GPAT3 or GPAT4 | 12573444, 17170135, 17389595
HMR_0530 | (11Z,14Z,17Z)-eicosatrienoyl-CoA + sn-glycerol-3-phosphate => 1-acylglycerol-3P-11,14,17-eico + CoA | cytosol | 2.3.1.15 | GPAM or GPAT3 or GPAT4 | 12573444, 17170135, 17389595
HMR_0531 | 13,16,19-docosatrienoyl-CoA + sn-glycerol-3-phosphate => 1-acylglycerol-3P-13,16,19-doco + CoA | cytosol | 2.3.1.15 | GPAM or GPAT3 or GPAT4 | 12573444, 17170135, 17389595
HMR_0532 | 10,13,16,19-docosatetraenoyl-CoA + sn-glycerol-3-phosphate => 1-acylglycerol-3P-10,13,16,19-doco + CoA | cytosol | 2.3.1.15 | GPAM or GPAT3 or GPAT4 | 12573444, 17170135, 17389595
HMR_0533 | 12,15,18,21-tetracosatetraenoyl-CoA + sn-glycerol-3-phosphate => 1-acylglycerol-3P-12,15,18,21-tetra + CoA | cytosol | 2.3.1.15 | GPAM or GPAT3 or GPAT4 | 12573444, 17170135, 17389595
HMR_0534 | linoleoyl-CoA + sn-glycerol-3-phosphate => 1-acylglycerol-3P-lin + CoA | cytosol | 2.3.1.15 | GPAM or GPAT3 or GPAT4 | 12573444, 17170135, 17389595
HMR_0535 | gamma-linolenoyl-CoA + sn-glycerol-3-phosphate => 1-acylglycerol-3P-gamma-lin + CoA | cytosol | 2.3.1.15 | GPAM or GPAT3 or GPAT4 | 12573444, 17170135, 17389595
HMR_0536 | dihomo-gamma-linolenoyl-CoA + sn-glycerol-3-phosphate => 1-acylglycerol-3P-dihomo-gamma + CoA | cytosol | 2.3.1.15 | GPAM or GPAT3 or GPAT4 | 12573444, 17170135, 17389595
HMR_0537 | arachidonyl-CoA + sn-glycerol-3-phosphate => 1-acylglycerol-3P-arach + CoA | cytosol | 2.3.1.15 | GPAM or GPAT3 or GPAT4 | 12573444, 17170135, 17389595
HMR_0538 | (7Z,10Z,13Z,16Z)-docosatetraenoyl-CoA + sn-glycerol-3-phosphate => 1-acylglycerol-3P-7,10,13,16-docosa + CoA | cytosol | 2.3.1.15 | GPAM or GPAT3 or GPAT4 | 12573444, 17170135, 17389595
HMR_0539 | (9Z,12Z,15Z,18Z)-tetracosatetraenoyl-CoA + sn-glycerol-3-phosphate => 1-acylglycerol-3P-9,12,15,18-tetraco + CoA | cytosol | 2.3.1.15 | GPAM or GPAT3 or GPAT4 | 12573444, 17170135, 17389595
HMR_0540 | (6Z,9Z,12Z,15Z,18Z)-tetracosapentaenoyl-CoA + sn-glycerol-3-phosphate => 1-acylglycerol-3P-6,9,12,15,18-tetraco + CoA | cytosol | 2.3.1.15 | GPAM or GPAT3 or GPAT4 | 12573444, 17170135, 17389595
HMR_0541 | (4Z,7Z,10Z,13Z,16Z)-docosapentaenoyl-CoA + sn-glycerol-3-phosphate => 1-acylglycerol-3P-4,7,10,13,16-docosa + CoA | cytosol | 2.3.1.15 | GPAM or GPAT3 or GPAT4 | 12573444, 17170135, 17389595
HMR_0542 | (11Z,14Z)-eicosadienoyl-CoA + sn-glycerol-3-phosphate => 1-acylglycerol-3P-11,14-eicosa + CoA | cytosol | 2.3.1.15 | GPAM or GPAT3 or GPAT4 | 12573444, 17170135, 17389595
HMR_0543 | (13Z,16Z)-docosadienoyl-CoA + sn-glycerol-3-phosphate => 1-acylglycerol-3P-13,16-docosa + CoA | cytosol | 2.3.1.15 | GPAM or GPAT3 or GPAT4 | 12573444, 17170135, 17389595
HMR_0544 | 10,13,16-docosatrienoyl-CoA + sn-glycerol-3-phosphate => 1-acylglycerol-3P-10,13,16-docosa + CoA | cytosol | 2.3.1.15 | GPAM or GPAT3 or GPAT4 | 12573444, 17170135, 17389595
HMR_0673 | 1-acylglycerol-LD-TG1 pool + ATP => ADP + H+ + 1-acylglycerol-3P pool | cytosol | 2.7.1.94 | AGK | -
HMR_0588 | 1-acylglycerol-3P pool + acyl-CoA pool => CoA + phosphatidate-LD-TAG pool | cytosol | 2.3.1.51 | ABHD5 or AGPAT4 or MBOAT2 or AGPAT5 or AGPAT3 or AGPAT2 or MBOAT1 or LCLAT1 or AGPAT1 | 16620771
HMR_0596 | H2O + phosphatidate-LD-TAG pool => 1,2-diacylglycerol-LD-TAG pool + Pi | cytosol | 3.1.3.4 | PLPP1 or LPIN2 or PLPPR2 or LPIN1 or PLPP5 | 15258914, 8403799
HMR_0674 | 1-acylglycerol-LD-PC pool + ATP => ADP + H+ + 1-acylglycerol-3P pool | cytosol | 2.7.1.94 | AGK | -
HMR_0675 | 1-acylglycerol-LD-PE pool + ATP => ADP + H+ + 1-acylglycerol-3P pool | cytosol | 2.7.1.94 | AGK | -
HMR_0676 | 1-acylglycerol-LD-PS pool + ATP => ADP + H+ + 1-acylglycerol-3P pool | cytosol | 2.7.1.94 | AGK | -
HMR_0677 | 1-acylglycerol-LD-PI pool + ATP => ADP + H+ + 1-acylglycerol-3P pool | cytosol | 2.7.1.94 | AGK | -
Acylglycerol Kinase | 1-acylglycerol-LD-SM pool + ATP => ADP + H+ + 1-acylglycerol-3P pool | cytosol | 2.7.1.94 | AGK | -
HMR_5254 | H2O + PC-LD pool => 2-lysolecithin pool + H+ + fatty acid pool | lysosome | 3.1.1.4 | PLA2G4C or PLA2G12A or JMJD7-PLA2G4B or PLAAT3 or PLA2G6 or PLA2G4B | 11275266, 14744027, 7356635

Genes: AKR1B1, AKR1A1, ADH5, ALDH3A2, ALDH1B1, ALDH9A1, GPAM, GPAT3, GPAT4, ABHD5, AGPAT4, MBOAT2, AGPAT5, AGPAT3, AGPAT2, MBOAT1, LCLAT1, AGPAT1, PLPP1, LPIN2, PLPPR2, LPIN1, PLPP5, AGK, PLA2G4C, PLA2G12A, JMJD7-PLA2G4B, PLAAT3, PLA2G6, PLA2G4B

Subsystem: Glycerolipid metabolism